Porphyrin metabolism - Vibrio cholerae O1 El Tor N16961
KEGG pathway vch00860
Organism: Vibrio cholerae O1 El Tor N16961 (Prokaryotes > Bacteria > other Gammaproteobacteria > Vibrio)
Projected from a reference pathway through KEGG orthologs, so not all of it need apply to this organism.
Class: Metabolism > Metabolism of cofactors and vitamins

Porphyrins are a group of chemical compounds with the backbone ring structure consisting of four linked pyrrole units. Metal complexes of porphyrins, as well as those of corrinoids with the one-carbon shorter ring structure, play important biological roles. They include iron-containing heme, magnesium-containing chlorophyll, nickel-containing coenzyme F430 and cobalt-containing cobamide (such as vitamin B12 coenzyme) as shown in this map.

## Heme biosynthesis, plants and bacteria, glutamate => heme (module M00121, complete in this genome)
1) L-Glutamate => L-Glutamyl-tRNA(Glu). tRNA(Glu) + L-Glutamate + ATP <=> L-Glutamyl-tRNA(Glu) + Diphosphate + AMP (R05578, EC 6.1.1.17). Catalysed by glutamyl-tRNA synthetase: VC_2214.
2) L-Glutamyl-tRNA(Glu) => (S)-4-Amino-5-oxopentanoate. L-Glutamyl-tRNA(Glu) + NADPH + H+ <=> (S)-4-Amino-5-oxopentanoate + tRNA(Glu) + NADP+ (R04109, EC 1.2.1.70). Catalysed by glutamyl-tRNA reductase: VC_2180.
3) (S)-4-Amino-5-oxopentanoate => 5-Aminolevulinate. 5-Aminolevulinate <=> (S)-4-Amino-5-oxopentanoate (R02272, EC 5.4.3.8). Catalysed by glutamate-1-semialdehyde 2,1-aminomutase: VC_0626.
4) 5-Aminolevulinate => Porphobilinogen. 2 5-Aminolevulinate <=> Porphobilinogen + 2 H2O (R00036, EC 4.2.1.24). Catalysed by porphobilinogen synthase: VC_0105.
5) Porphobilinogen => Hydroxymethylbilane. 4 Porphobilinogen + H2O <=> Hydroxymethylbilane + 4 Ammonia (R00084, EC 2.5.1.61). Catalysed by hydroxymethylbilane synthase: VC_0120.
6) Hydroxymethylbilane => Uroporphyrinogen III. Hydroxymethylbilane <=> Uroporphyrinogen III + H2O (R03165, EC 4.2.1.75). Catalysed by uroporphyrinogen-III synthase: VC_0119.
7) Uroporphyrinogen III => Coproporphyrinogen III. Uroporphyrinogen III <=> Coproporphyrinogen III + 4 CO2 (R03197, EC 4.1.1.37). Catalysed by uroporphyrinogen decarboxylase: VC_0332.
8) Coproporphyrinogen III => Protoporphyrinogen IX. Coproporphyrinogen III + Oxygen <=> Protoporphyrinogen IX + 2 CO2 + 2 H2O (R03220, EC 1.3.3.3). Catalysed by coproporphyrinogen III oxidase: VC_0055. Alternatively: Coproporphyrinogen III + 2 S-Adenosyl-L-methionine <=> Protoporphyrinogen IX + 2 CO2 + 2 L-Methionine + 2 5'-Deoxyadenosine (R06895, EC 1.3.98.3). Catalysed by oxygen-independent coproporphyrinogen III oxidase: VC_0116.
9) Protoporphyrinogen IX => Protoporphyrin. Protoporphyrinogen IX + 3 Quinone <=> Protoporphyrin + 3 Hydroquinone (R09489, EC 1.3.5.3). Catalysed by menaquinone-dependent protoporphyrinogen oxidase: VC_2755.
10) Protoporphyrin => Heme. Protoporphyrin + Fe2+ <=> Heme + 2 H+ (R00310, EC 4.98.1.1). Catalysed by protoporphyrin/coproporphyrin ferrochelatase: VC_0987.

## Cobalamin biosynthesis, cobyrinate a,c-diamide => cobalamin (module M00122, complete in this genome)
1) Cob(II)yrinate a,c diamide => Adenosyl cobyrinate a,c diamide. 2 ATP + 2 Cob(II)yrinate a,c diamide + [Reduced NADPH---hemoprotein reductase] <=> 2 Triphosphate + 2 Adenosyl cobyrinate a,c diamide + [Oxidized NADPH---hemoprotein reductase] (R12184, EC 2.5.1.17). Catalysed by cob(I)alamin adenosyltransferase: VC_1040.
2) Adenosyl cobyrinate a,c diamide => Adenosyl cobyrinate hexaamide. Adenosyl cobyrinate a,c diamide + 4 L-Glutamine + 4 ATP + 4 H2O <=> Adenosyl cobyrinate hexaamide + 4 L-Glutamate + 4 Orthophosphate + 4 ADP (R05225, EC 6.3.5.10). Catalysed by adenosylcobyric acid synthase: VC_A0727.
3) Adenosyl cobyrinate hexaamide => Adenosyl cobinamide. ATP + Adenosyl cobyrinate hexaamide + (R)-1-Aminopropan-2-ol <=> ADP + Orthophosphate + Adenosyl cobinamide (R07302, EC 6.3.1.10). Catalysed by adenosylcobinamide-phosphate synthase: VC_2380.
4) Adenosyl cobinamide => Adenosyl cobinamide phosphate. Adenosyl cobinamide + ATP <=> Adenosyl cobinamide phosphate + ADP (R05221, EC 2.7.1.156). Catalysed by adenosylcobinamide kinase / adenosylcobinamide-phosphate guanylyltransferase: VC_1239. Alternatively: Adenosyl cobinamide + GTP <=> Adenosyl cobinamide phosphate + GDP (R06558, EC 2.7.1.156). Catalysed by adenosylcobinamide kinase / adenosylcobinamide-phosphate guanylyltransferase: VC_1239.
- Alternative to steps 3-4: Adenosyl cobyrinate hexaamide => Adenosyl cobinamide phosphate. Adenosyl cobyrinate hexaamide + D-1-Aminopropan-2-ol O-phosphate + ATP <=> Adenosyl cobinamide phosphate + ADP + Orthophosphate (R06529, EC 6.3.1.10). Catalysed by adenosylcobinamide-phosphate synthase: VC_2380.
5) Adenosyl cobinamide phosphate => Adenosine-GDP-cobinamide. Adenosyl cobinamide phosphate + GTP <=> Adenosine-GDP-cobinamide + Diphosphate (R05222, EC 2.7.7.62). Catalysed by adenosylcobinamide kinase / adenosylcobinamide-phosphate guanylyltransferase: VC_1239.
6) New starting compound: Dimethylbenzimidazole => N1-(5-Phospho-alpha-D-ribosyl)-5,6-dimethylbenzimidazole. Nicotinate D-ribonucleotide + Dimethylbenzimidazole <=> Nicotinate + N1-(5-Phospho-alpha-D-ribosyl)-5,6-dimethylbenzimidazole + H+ (R04148, EC 2.4.2.21). Catalysed by nicotinate-nucleotide--dimethylbenzimidazole phosphoribosyltransferase: VC_1237.
7) N1-(5-Phospho-alpha-D-ribosyl)-5,6-dimethylbenzimidazole => alpha-Ribazole. N1-(5-Phospho-alpha-D-ribosyl)-5,6-dimethylbenzimidazole + H2O <=> alpha-Ribazole + Orthophosphate (R04594, EC 3.1.3.73). Catalysed by alpha-ribazole phosphatase: VC_1240.
8) Adenosine-GDP-cobinamide + alpha-Ribazole => Cobamide coenzyme. Cobamide coenzyme + GMP <=> Adenosine-GDP-cobinamide + alpha-Ribazole (R05223, EC 2.7.8.26). Catalysed by adenosylcobinamide-GDP ribazoletransferase: VC_1238.

## Siroheme biosynthesis, glutamyl-tRNA => siroheme (module M00846, partly present)
1) L-Glutamyl-tRNA(Glu) => (S)-4-Amino-5-oxopentanoate. Reaction R04109 (VC_2180), as in step 2 of module M00121.
2) (S)-4-Amino-5-oxopentanoate => 5-Aminolevulinate. Reaction R02272 (VC_0626), as in step 3 of module M00121.
3) 5-Aminolevulinate => Porphobilinogen. Reaction R00036 (VC_0105), as in step 4 of module M00121.
4) Porphobilinogen => Hydroxymethylbilane. Reaction R00084 (VC_0120), as in step 5 of module M00121.
5) Hydroxymethylbilane => Uroporphyrinogen III. Reaction R03165 (VC_0119), as in step 6 of module M00121.
6) Uroporphyrinogen III => Precorrin 2. 2 S-Adenosyl-L-methionine + Uroporphyrinogen III <=> 2 S-Adenosyl-L-homocysteine + Precorrin 2 (R03194, EC 2.1.1.107). Catalysed by uroporphyrin-III C-methyltransferase: VC_2561; uroporphyrin-III C-methyltransferase: VC_0118.
7) Precorrin 2 => Sirohydrochlorin. Precorrin 2 + NAD+ <=> Sirohydrochlorin + NADH + H+ (R03947, EC 1.3.1.76). Catalysed by precorrin-2 dehydrogenase: VC_1363.
8) Sirohydrochlorin => Siroheme. Reaction R02864. No gene is listed for this step.

## Further reactions
- Coproporphyrin III => Fe-coproporphyrin III. Fe-coproporphyrin III + 2 H+ <=> Coproporphyrin III + Fe2+ (R11329, EC 4.99.1.9). Catalysed by protoporphyrin/coproporphyrin ferrochelatase: VC_0987.
- Cob(I)yrinate a,c diamide => Adenosyl cobyrinate a,c diamide. Cob(I)yrinate a,c diamide + ATP <=> Adenosyl cobyrinate a,c diamide + Triphosphate (R05220, EC 2.5.1.17). Catalysed by cob(I)alamin adenosyltransferase: VC_1040.
- Uroporphyrinogen I => Coproporphyrinogen I. Uroporphyrinogen I <=> Coproporphyrinogen I + 4 CO2 (R04972, EC 4.1.1.37). Catalysed by uroporphyrinogen decarboxylase: VC_0332.
- Fe2+ => Fe3+. Oxygen + 4 Fe2+ + 4 H+ <=> 4 Fe3+ + 2 H2O (R00078, EC 1.16.3.1). Catalysed by bacterioferritin: VC_0365.
- Heme => Biliverdin-IX-delta + Fe2+. Heme + 3 Reduced acceptor + 3 Oxygen <=> Biliverdin-IX-delta + CO + Fe2+ + 3 Acceptor + 3 H2O (R11816, EC 1.14.99.58). Catalysed by heme oxygenase (biliverdin-IX-beta and delta-forming): VC_A0907.
- Heme => Biliverdin-IX-beta + Fe2+. Heme + 3 Reduced acceptor + 3 Oxygen <=> Biliverdin-IX-beta + CO + Fe2+ + 3 Acceptor + 3 H2O (R11817, EC 1.14.99.58). Catalysed by heme oxygenase (biliverdin-IX-beta and delta-forming): VC_A0907.
- Cob(I)alamin => Cobamide coenzyme. ATP + Cob(I)alamin <=> Triphosphate + Cobamide coenzyme (R01492, EC 2.5.1.17). Catalysed by cob(I)alamin adenosyltransferase: VC_1040.
- Cobinamide => Adenosyl cobinamide. ATP + Cobinamide <=> Triphosphate + Adenosyl cobinamide (R07268, EC 2.5.1.17). Catalysed by cob(I)alamin adenosyltransferase: VC_1040.

## Compounds on the reference map, across all species
L-Glutamate; Heme; Glycine; L-Threonine; Cobamide coenzyme; 5-Aminolevulinate; Bilirubin; Biliverdin; Cytochrome c; Cob(II)alamin; Siroheme; Cob(I)alamin; Porphobilinogen; Aquacob(III)alamin; Hydroxymethylbilane; Uroporphyrinogen III; Protoporphyrinogen IX; Hemoglobin; Chlorophyllide; Protoporphyrin; Precorrin 2; Uroporphyrin III; 4,5-Dioxopentanoate; Cyanocobalamin; Protochlorophyllide; L-Glutamyl-tRNA(Glu); Transferrin[Fe(II)]2; Dimethylbenzimidazole; Transferrin[Fe(III)]2; (R)-1-Aminopropan-2-ol; Coproporphyrinogen III; Aminoimidazole ribotide; Magnesium protoporphyrin; (S)-4-Amino-5-oxopentanoate; D-1-Aminopropan-2-ol O-phosphate; Magnesium protoporphyrin monomethyl ester; N1-(5-Phospho-alpha-D-ribosyl)-5,6-dimethylbenzimidazole; Chlorophyll a; Chlorophyll b; Uroporphyrinogen I; Uroporphyrin I; Coproporphyrinogen I; Coproporphyrin I; Coproporphyrin III; Precorrin 3A; Cobyrinate; Cobinamide; alpha-Ribazole; Coenzyme F430; Sirohydrochlorin; Apoferritin; Apotransferrin; Oxyhemoglobin; Myoglobin; Cytochrome a; Catalase; Peroxidase; (3Z)-Phycocyanobilin; Bilirubin beta-diglucuronide; L-Urobilinogen; I-Urobilinogen; D-Urobilinogen; L-Urobilin; Urobilin; D-Urobilin; Pheophytin a; Bacteriopheophytin; (3Z)-Phycoerythrobilin; (3Z)-Phytochromobilin; Precorrin 6Y; Precorrin 6X; Hydrogenobyrinate; Precorrin 3B; Precorrin 4; Precorrin 8X; Precorrin 5; Hydrogenobyrinate a,c diamide; Cob(II)yrinate a,c diamide; Cob(I)yrinate a,c diamide; Adenosyl cobyrinate a,c diamide; Adenosyl cobyrinate hexaamide; Adenosyl cobinamide; Adenosyl cobinamide phosphate; Adenosine-GDP-cobinamide; Bacteriochlorophyll a; Bacteriochlorophyll b; Cobalt-sirohydrochlorin; Cobalt-precorrin 4; Cobalt-precorrin 6; Cobalt-dihydro-precorrin 6; Cobalt-precorrin 8; 15,16-Dihydrobiliverdin; 13(1)-Hydroxy-magnesium-protoporphyrin IX 13-monomethyl ester; 13(1)-Oxo-magnesium-protoporphyrin IX 13-monomethyl ester; Divinylprotochlorophyllide; Divinyl chlorophyllide a; Divinylchlorophyll a; Zn-Bacteriochlorophyll a; L-Threonine O-3-phosphate; Fe2+; Fe3+; Heme A; Heme O; Cobalt-precorrin 5A; Cobalt-precorrin 5B; Cobalt-precorrin 7; 7(1)-Hydroxychlorophyllide a; Chlorophyllide b; Cobalt-factor III; Pheophorbide a; Red chlorophyll catabolite; Pyropheophorbide a; Primary fluorescent chlorophyll catabolite; 7(1)-Hydroxychlorophyll a; 3-Vinylbacteriochlorophyllide a; 3-Hydroxyethylbacteriochlorophyllide a; 3-Hydroxyethylchlorophyllide a; Bacteriochlorophyllide a; Bacteriochlorophyllide b; 8-Ethyl-12-methyl-3-vinylbacteriochlorophyllide d; Bacteriochlorophyllide d; Bacteriochlorophyllide c; Bacteriochlorophyll d; Bacteriochlorophyll c; Ferritin; 5-Oxo-delta-bilirubin; Geranylgeranyl bacteriochlorophyllide a; Fe-coproporphyrin III; 8,12-Diethyl-3-vinylbacteriochlorophyllide d; 12-Ethyl-8-propyl-3-vinylbacteriochlorophyllide d; 12-Ethyl-8-isobutyl-3-vinylbacteriochlorophyllide d; 8-Ethyl-12-methylbacteriochlorophyllide d; 8,12-Diethylbacteriochlorophyllide d; 12-Ethyl-8-propylbacteriochlorophyllide d; 12-Ethyl-8-isobutylbacteriochlorophyllide d; Geranylgeranyl bacteriochlorophyllide b; Nickel-sirohydrochlorin; Nickel-sirohydrochlorin a,c-diamide; 15,17(3)-Seco-F430-17(3)-acid; Bacteriochlorophyllide e; Biliverdin-IX-delta; Biliverdin-IX-beta; 5-Hydroxybenzimidazole; 12,18-Didecarboxysiroheme; Dihydro-heme d1; Heme d1; 5-Methoxybenzimidazole; 5-Methoxy-6-methylbenzimidazole

## Modules complete in this genome
- Heme biosynthesis, plants and bacteria, glutamate => heme (M00121)
- Cobalamin biosynthesis, cobyrinate a,c-diamide => cobalamin (M00122)

## Related pathways
- Purine metabolism; Alanine, aspartate and glutamate metabolism; Glycine, serine and threonine metabolism; Riboflavin metabolism
